One subsystem of MEint1091 (celawson87/reverseEcology), a genome-scale metabolic model of an organism or community that the file does not name: 5 reactions and 7 genes.
The model file names no subsystems; reactions are grouped by the subsystem or pathway that their identifiers have in BiGG, VMH, KEGG or MetaCyc, so a group may be only a fragment of its pathway.

1. Phosphoenolpyruvate:UDP-N-acetyl-D-glucosamine, EC 2.5.1.7
   Phosphoenolpyruvate + UDP-N-acetylglucosamine <-> UDP-N-acetylglucosamine enolpyruvate + H+ + Phosphate  (cytosol)
   Genes: MEint1091_CDS_3162 or MEint1091_CDS_2240

2. UDP-N-acetylmuramate:NADP+ oxidoreductase, EC 1.1.1.158, 1.3.1.98
   NADP + UDP-MurNAc <-> UDP-N-acetylglucosamine enolpyruvate + H+ + NADPH  (cytosol)
   Genes: MEint1091_CDS_3586

3. UDP-N-acetyl-D-glucosamine 4-epimerase, EC 5.1.3.2, 5.1.3.7
   UDP-N-acetylglucosamine <-> UDP-N-acetyl-D-galactosamine  (cytosol)
   Genes: MEint1091_CDS_1957 or MEint1091_CDS_1851

4. D-Glucosamine 1-phosphate 1,6-phosphomutase, EC 5.4.2.10
   D-Glucosamine1-phosphate <-> D-Glucosamine phosphate  (cytosol)
   Genes: MEint1091_CDS_3426

5. N-Acetyl-D-glucosamine-6-phosphate amidohydrolase, EC 3.5.1.25
   H2O + N-Acetyl-D-glucosamine 6-phosphate <-> Acetate + D-Glucosamine phosphate  (cytosol)
   Genes: MEint1091_CDS_2276

Subsystem: Amino sugar and nucleotide sugar metabolism